De Novo Triacylglycerol Biosynthesis TG(i-22:0/i-14:0/i-17:0) (SMP0107934, PW108975)

Organism: Rattus norvegicus
Category: Metabolic

Reactions:
1. NADH + Dihydroxyacetone phosphate + Hydrogen Ion => NAD + Glycerol 3-phosphate; enzyme: Glycerol-3-phosphate dehydrogenase [NAD(+)], cytoplasmic (Gpd1l)
2. Isodocosanoyl-CoA + Glycerol 3-phosphate => Coenzyme A + LPA(i-22:0/0:0); enzyme: Glycerol-3-phosphate acyltransferase 2, mitochondrial (Gpat2)
3. Transport: LPA(i-22:0/0:0) [Mitochondrial Outer Membrane] => LPA(i-22:0/0:0) [Endoplasmic Reticulum Membrane]
4. LPA(i-22:0/0:0) + Isotetradecanoyl-CoA => Coenzyme A + PA(i-22:0/i-14:0); enzyme: 1-acylglycerol-3-phosphate O-acyltransferase 1
5. Water + PA(i-22:0/i-14:0) => DG(i-22:0/i-14:0/0:0) + Phosphate; enzyme: Lipin 2
6. DG(i-22:0/i-14:0/0:0) + Isoheptadecanoyl-CoA => Coenzyme A + TG(i-22:0/i-14:0/i-17:0); enzyme: Diacylglycerol O-acyltransferase (Dgat1)

Linked pathways:
Glycolysis via Dihydroxyacetone phosphate

Proteins:
Glycerol-3-phosphate dehydrogenase [NAD(+)] (Gpd1l, D3ZAP9); Glycerol-3-phosphate acyltransferase 2, mitochondrial (Gpat2, D3ZI76); 1-acylglycerol-3-phosphate O-acyltransferase 1; Lipin 2; Diacylglycerol O-acyltransferase 1 (Dgat1, Q9ERM3)

Metabolites:
Coenzyme A; DG(i-22:0/i-14:0/0:0); Dihydroxyacetone phosphate; Glycerol 3-phosphate; Hydrogen Ion; Isodocosanoyl-CoA; Isoheptadecanoyl-CoA; Isotetradecanoyl-CoA; LPA(i-22:0/0:0); NAD; NADH; PA(i-22:0/i-14:0); Phosphate; TG(i-22:0/i-14:0/i-17:0); Water

Description:
A triglyceride (TG, triacylglycerol, TAG, or triacylglyceride) is an ester derived from glycerol and three fatty acids. Triglycerides are the main constituents of body fat in humans and other animals, as well as vegetable fat. They are also present in the blood to enable the bidirectional transference of adipose fat and blood glucose from the liver, and are a major component of human skin oils (Wikipedia). De novo biosynthesis of triglycerides is also known as the phosphatidic acid pathway, and it is mainly associated with the liver and adipose tissue. All membrane-localized enzymes are coloured dark green in the image. First, dihydroxyacetone phosphate (or glycerone phosphate) from glycolysis is used by the cytosolic enzyme glycerol-3-phosphate dehydrogenase [NAD(+)] to synthesize sn-glycerol 3-phosphate. Second, the mitochondrial outer membrane enzyme glycerol-3-phosphate acyltransferase esterifies an acyl-group to the sn-1 position of sn-glycerol 3-phosphate to form 1-acyl-sn-glycerol 3-phosphate (lysophosphatidic acid or LPA). The next three steps are localized to the endoplasmic reticulum membrane. The enzyme 1-acyl-sn-glycerol-3-phosphate acyltransferase converts LPA into phosphatidic acid (1,2-diacyl-sn-glycerol 3-phosphate) by esterifying an acyl-group to the sn-2 position of the glycerol backbone. Next, magnesium-dependent phosphatidate phosphatase catalyzes the conversion of phosphatidic acid into diacylglycerol. Last, the enzyme diacylglycerol O-acyltransferase synthesizes triacylglycerol from diacylglycerol and a fatty acyl-CoA.